Model Exported from COBRA Toolbox (hongzhonglu/yeast_GEM_multi_omics_analysis): Sphingolipid metabolism
Organism: Saccharomyces cerevisiae S288C
8 reactions and 2 genes.

- ceramide-2 (C24) + H+ + NADPH + oxygen -> ceramide-3 (C24) + H2O + NADP(+) in the cytoplasm. ceramide-3 synthase (24C), encoded by SCS7 [YMR272C].
- ceramide-3 (C24) + H+ + NADPH + oxygen -> ceramide-4 (C24) + H2O + NADP(+) in the cytoplasm. ceramide-4 synthase (24C), encoded by SCS7 [YMR272C].
- ceramide-2 (C26) + H+ + NADPH + oxygen -> ceramide-3 (C26) + H2O + NADP(+) in the cytoplasm. ceramide-3 synthase (26C), encoded by SCS7 [YMR272C].
- ceramide-3 (C26) + H+ + NADPH + oxygen -> ceramide-4 (C26) + H2O + NADP(+) in the cytoplasm. ceramide-4 synthase (26C), encoded by SCS7 [YMR272C].
- lignoceric acid + sphinganine <-> ceramide-1 (C24) + H2O in the cytoplasm. dihydroceramidase, encoded by YDC1 [YPL087W]. model.S(611,297) curated (PR #222)
- ceramide-1 (C24) + H+ + NADPH + oxygen -> ceramide-2' (C24) + H2O + NADP(+) in the cytoplasm. ceramide-1 hydroxylase (24C), encoded by SCS7 [YMR272C].
- cerotic acid + sphinganine <-> ceramide-1 (C26) + H2O in the cytoplasm. dihydroceramidase, encoded by YDC1 [YPL087W]. model.S(611,298) curated (PR #222)
- ceramide-1 (C26) + H+ + NADPH + oxygen -> ceramide-2' (C26) + H2O + NADP(+) in the cytoplasm. ceramide-1 hydroxylase (26C), encoded by SCS7 [YMR272C].

Genes: SCS7, YDC1